Mus musculus (SchroederLabWSU/ecMMU1868-TPS): Glutathione metabolism
Organism: Mus musculus
58 reactions and 20 genes.

1. Alanyl aminopeptidase (cys-gly), EC 3.4.11.1, 3.4.11.2, 3.4.11.23, 3.4.13.-, 3.4.13.18
   L-Cysteinylglycine + H2O + 0.0251353 prot_A0A0U1RPR2 => L-Cysteine + Glycine  (cytoplasm)
   Genes: Anpep

2. Gamma-glutamylcysteine synthetase, EC 6.3.2.2
   ATP + L-Cysteine + L-Glutamate + 0.575813 prot_F6VNW5 + 2.45837 prot_Q3TEF1 => ADP + Gamma-L-Glutamyl-L-Cysteine + H+ + Orthophosphate  (cytoplasm)
   Genes: Gclc and Gclm

3. Glutathione synthetase, EC 6.3.2.3
   ATP + Gamma-L-Glutamyl-L-Cysteine + Glycine + 1.51856 prot_A2AQN9 => ADP + Reduced Glutathione + H+ + Orthophosphate  (cytoplasm)
   Genes: Gss

4. Glutathione-disulfide reductase (reversible), EC 1.8.1.7
   2 Reduced Glutathione + NAD+ + 0.0530269 prot_Q3TWI5 => Glutathione Disulfide (Oxidized Glutathione) + H+ + NADH  (cytoplasm)
   Genes: Gsr

5. Glutathione-disulfide reductase, EC 1.8.1.7
   Glutathione Disulfide (Oxidized Glutathione) + H+ + NADH + 0.0530269 prot_Q3TWI5 => 2 Reduced Glutathione + NAD+  (cytoplasm)
   Genes: Gsr

6. Glutathione peridoxase, EC 1.11.1.9
   2 Reduced Glutathione + Hydrogen Peroxide + 0.159704 prot_Q61171 => Glutathione Disulfide (Oxidized Glutathione) + 2 H2O  (cytoplasm)
   Genes: Prdx2

7. Glutathione peridoxase, EC 1.11.1.9
   2 Reduced Glutathione + Hydrogen Peroxide + 0.158501 prot_P35700 => Glutathione Disulfide (Oxidized Glutathione) + 2 H2O  (cytoplasm)
   Genes: Prdx1

8. Glutathione peridoxase, EC 1.11.1.9
   2 Reduced Glutathione + Hydrogen Peroxide + 0.0664674 prot_A0A0R4J111 => Glutathione Disulfide (Oxidized Glutathione) + 2 H2O  (cytoplasm)
   Genes: Gpx2

9. Glutathione peridoxase, EC 1.11.1.9
   2 Reduced Glutathione + Hydrogen Peroxide + 0.00178741 prot_A0A0A6YVV2 => Glutathione Disulfide (Oxidized Glutathione) + 2 H2O  (cytoplasm)
   Genes: Gpx1

10. Glutathione peridoxase, EC 1.11.1.9
   2 Reduced Glutathione + Hydrogen Peroxide + 0.059591 prot_Q3TI34 => Glutathione Disulfide (Oxidized Glutathione) + 2 H2O  (cytoplasm)
   Genes: Gpx4

11. Glutathione hydralase (periplasmic), EC 3.4.19.13
   Reduced Glutathione + H2O + 0.00155933 prot_A0A087WNR3 => L-Cysteinylglycine + L-Glutamate  (cytoplasm)
   Genes: Ggt5

12. Glutathione hydralase (periplasmic) (reversible), EC 3.4.19.13
   L-Cysteinylglycine + L-Glutamate + 0.00155933 prot_A0A087WNR3 => Reduced Glutathione + H2O  (cytoplasm)
   Genes: Ggt5

13. Glutathione hydralase (periplasmic), EC 3.4.19.13
   Reduced Glutathione + H2O + 0.0255164 prot_D3YVX1 => L-Cysteinylglycine + L-Glutamate  (cytoplasm)
   Genes: Ggt1

14. Glutathione hydralase (periplasmic) (reversible), EC 3.4.19.13
   L-Cysteinylglycine + L-Glutamate + 0.0252379 prot_D3YVX1 => Reduced Glutathione + H2O  (cytoplasm)
   Genes: Ggt1

15. Glutathione hydralase (periplasmic), EC 3.4.19.13
   Reduced Glutathione + H2O + 0.446348 prot_A2AQN2 => L-Cysteinylglycine + L-Glutamate  (cytoplasm)
   Genes: Ggt7

16. Glutathione hydralase (periplasmic) (reversible), EC 3.4.19.13
   L-Cysteinylglycine + L-Glutamate + 0.530889 prot_A2AQN2 => Reduced Glutathione + H2O  (cytoplasm)
   Genes: Ggt7

17. Glutathione hydralase (periplasmic), EC 3.4.19.13
   Reduced Glutathione + H2O + 0.0244435 prot_A7DTG9 => L-Cysteinylglycine + L-Glutamate  (cytoplasm)
   Genes: Ggt6

18. Glutathione hydralase (periplasmic) (reversible), EC 3.4.19.13
   L-Cysteinylglycine + L-Glutamate + 0.0227735 prot_A7DTG9 => Reduced Glutathione + H2O  (cytoplasm)
   Genes: Ggt6

19. Glutathione hydralase (periplasmic), EC 3.4.19.13
   Reduced Glutathione + H2O + 0.00155933 prot_A0A087WNR3 => L-Cysteinylglycine + L-Glutamate  (cytoplasm)
   Genes: Ggt5

20. Glutathione hydralase (periplasmic) (reversible), EC 3.4.19.13
   L-Cysteinylglycine + L-Glutamate + 0.00155933 prot_A0A087WNR3 => Reduced Glutathione + H2O  (cytoplasm)
   Genes: Ggt5

21. Glutathione hydralase (periplasmic), EC 3.4.19.13
   Reduced Glutathione + H2O + 0.0255164 prot_D3YVX1 => L-Cysteinylglycine + L-Glutamate  (cytoplasm)
   Genes: Ggt1

22. Glutathione hydralase (periplasmic) (reversible), EC 3.4.19.13
   L-Cysteinylglycine + L-Glutamate + 0.0252379 prot_D3YVX1 => Reduced Glutathione + H2O  (cytoplasm)
   Genes: Ggt1

23. Glutathione hydralase (periplasmic), EC 3.4.19.13
   Reduced Glutathione + H2O + 0.446348 prot_A2AQN2 => L-Cysteinylglycine + L-Glutamate  (cytoplasm)
   Genes: Ggt7

24. Glutathione hydralase (periplasmic) (reversible), EC 3.4.19.13
   L-Cysteinylglycine + L-Glutamate + 0.530889 prot_A2AQN2 => Reduced Glutathione + H2O  (cytoplasm)
   Genes: Ggt7

25. Glutathione hydralase (periplasmic), EC 3.4.19.13
   Reduced Glutathione + H2O + 0.0185458 prot_A7DTG9 + 0.0255164 prot_D3YVX1 => L-Cysteinylglycine + L-Glutamate  (cytoplasm)
   Genes: Ggt6 and Ggt1

26. Glutathione hydralase (periplasmic) (reversible), EC 3.4.19.13
   L-Cysteinylglycine + L-Glutamate + 0.0183434 prot_A7DTG9 + 0.0252379 prot_D3YVX1 => Reduced Glutathione + H2O  (cytoplasm)
   Genes: Ggt6 and Ggt1

27. Glutathione transport into mitochondria
   ATP [cytoplasm] + Reduced Glutathione [cytoplasm] + H2O [cytoplasm] => ADP [cytoplasm] + Reduced Glutathione [mitochondrion] + H+ [cytoplasm] + Orthophosphate [cytoplasm]

28. Glutathione-disulfide reductase, mitochondria (reversible), EC 1.8.1.7
   2 Reduced Glutathione [mitochondrion] + NAD+ [mitochondrion] + 0.0530269 prot_Q3TWI5 [cytoplasm] => Glutathione Disulfide (Oxidized Glutathione) [mitochondrion] + H+ [mitochondrion] + NADH [mitochondrion]
   Genes: Gsr

29. Glutathione-disulfide reductase, mitochondria, EC 1.8.1.7
   Glutathione Disulfide (Oxidized Glutathione) [mitochondrion] + H+ [mitochondrion] + NADH [mitochondrion] + 0.0530269 prot_Q3TWI5 [cytoplasm] => 2 Reduced Glutathione [mitochondrion] + NAD+ [mitochondrion]
   Genes: Gsr

30. Glutathione peroxidase  mitochondria, EC 1.11.1.9
   2 Reduced Glutathione [mitochondrion] + Hydrogen Peroxide [mitochondrion] + 0.067637 prot_P20108 [cytoplasm] => Glutathione Disulfide (Oxidized Glutathione) [mitochondrion] + 2 H2O [mitochondrion]
   Genes: Prdx3

31. Glutathione peroxidase  mitochondria, EC 1.11.1.9
   2 Reduced Glutathione [mitochondrion] + Hydrogen Peroxide [mitochondrion] + 0.059591 prot_Q3TI34 [cytoplasm] => Glutathione Disulfide (Oxidized Glutathione) [mitochondrion] + 2 H2O [mitochondrion]
   Genes: Gpx4

32. Glutathione peroxidase  mitochondria, EC 1.11.1.9
   2 Reduced Glutathione [mitochondrion] + Hydrogen Peroxide [mitochondrion] + 0.00178741 prot_A0A0A6YVV2 [cytoplasm] => Glutathione Disulfide (Oxidized Glutathione) [mitochondrion] + 2 H2O [mitochondrion]
   Genes: Gpx1

33. G-glutamyltransferase (e)
   L-Alanine [cytoplasm] + Reduced Glutathione [cytoplasm] + 0.0255164 prot_D3YVX1 [cytoplasm] => L-Cysteinylglycine [extracellular] + 5-L-Glutamyl-L-Alanine [extracellular]
   Genes: Ggt1

34. Alanyl aminopeptidase (cys-gly) (e), EC 3.4.11.1, 3.4.11.2, 3.4.11.23, 3.4.13.-, 3.4.13.18
   L-Cysteinylglycine [extracellular] + H2O [extracellular] + 0.0251353 prot_A0A0U1RPR2 [cytoplasm] => L-Cysteine [extracellular] + Glycine [extracellular]
   Genes: Anpep

35. Gamma glutamyltransferase (reversible), EC 3.4.19.13
   L-Cysteinylglycine [extracellular] + L-Glutamate [extracellular] + 0.00155933 prot_A0A087WNR3 [cytoplasm] => Reduced Glutathione [extracellular] + H2O [extracellular]
   Genes: Ggt5

36. Gamma glutamyltransferase, EC 3.4.19.13
   Reduced Glutathione [extracellular] + H2O [extracellular] + 0.00155933 prot_A0A087WNR3 [cytoplasm] => L-Cysteinylglycine [extracellular] + L-Glutamate [extracellular]
   Genes: Ggt5

37. Gamma glutamyltransferase (reversible), EC 3.4.19.13
   L-Cysteinylglycine [extracellular] + L-Glutamate [extracellular] + 0.0252379 prot_D3YVX1 [cytoplasm] => Reduced Glutathione [extracellular] + H2O [extracellular]
   Genes: Ggt1

38. Gamma glutamyltransferase, EC 3.4.19.13
   Reduced Glutathione [extracellular] + H2O [extracellular] + 0.0255164 prot_D3YVX1 [cytoplasm] => L-Cysteinylglycine [extracellular] + L-Glutamate [extracellular]
   Genes: Ggt1

39. Gamma glutamyltransferase (reversible), EC 3.4.19.13
   L-Cysteinylglycine [extracellular] + L-Glutamate [extracellular] + 0.530889 prot_A2AQN2 [cytoplasm] => Reduced Glutathione [extracellular] + H2O [extracellular]
   Genes: Ggt7

40. Gamma glutamyltransferase, EC 3.4.19.13
   Reduced Glutathione [extracellular] + H2O [extracellular] + 0.446348 prot_A2AQN2 [cytoplasm] => L-Cysteinylglycine [extracellular] + L-Glutamate [extracellular]
   Genes: Ggt7

41. Gamma glutamyltransferase (reversible), EC 3.4.19.13
   L-Cysteinylglycine [extracellular] + L-Glutamate [extracellular] + 0.0227735 prot_A7DTG9 [cytoplasm] => Reduced Glutathione [extracellular] + H2O [extracellular]
   Genes: Ggt6

42. Gamma glutamyltransferase, EC 3.4.19.13
   Reduced Glutathione [extracellular] + H2O [extracellular] + 0.0244435 prot_A7DTG9 [cytoplasm] => L-Cysteinylglycine [extracellular] + L-Glutamate [extracellular]
   Genes: Ggt6

43. Gamma glutamyltransferase (reversible), EC 3.4.19.13
   L-Cysteinylglycine [extracellular] + L-Glutamate [extracellular] + 0.00155933 prot_A0A087WNR3 [cytoplasm] => Reduced Glutathione [extracellular] + H2O [extracellular]
   Genes: Ggt5

44. Gamma glutamyltransferase, EC 3.4.19.13
   Reduced Glutathione [extracellular] + H2O [extracellular] + 0.00155933 prot_A0A087WNR3 [cytoplasm] => L-Cysteinylglycine [extracellular] + L-Glutamate [extracellular]
   Genes: Ggt5

45. Gamma glutamyltransferase (reversible), EC 3.4.19.13
   L-Cysteinylglycine [extracellular] + L-Glutamate [extracellular] + 0.0252379 prot_D3YVX1 [cytoplasm] => Reduced Glutathione [extracellular] + H2O [extracellular]
   Genes: Ggt1

46. Gamma glutamyltransferase, EC 3.4.19.13
   Reduced Glutathione [extracellular] + H2O [extracellular] + 0.0255164 prot_D3YVX1 [cytoplasm] => L-Cysteinylglycine [extracellular] + L-Glutamate [extracellular]
   Genes: Ggt1

47. Gamma glutamyltransferase (reversible), EC 3.4.19.13
   L-Cysteinylglycine [extracellular] + L-Glutamate [extracellular] + 0.530889 prot_A2AQN2 [cytoplasm] => Reduced Glutathione [extracellular] + H2O [extracellular]
   Genes: Ggt7

48. Gamma glutamyltransferase, EC 3.4.19.13
   Reduced Glutathione [extracellular] + H2O [extracellular] + 0.446348 prot_A2AQN2 [cytoplasm] => L-Cysteinylglycine [extracellular] + L-Glutamate [extracellular]
   Genes: Ggt7

49. Gamma glutamyltransferase (reversible), EC 3.4.19.13
   L-Cysteinylglycine [extracellular] + L-Glutamate [extracellular] + 0.0183434 prot_A7DTG9 [cytoplasm] + 0.0252379 prot_D3YVX1 [cytoplasm] => Reduced Glutathione [extracellular] + H2O [extracellular]
   Genes: Ggt6 and Ggt1

50. Gamma glutamyltransferase, EC 3.4.19.13
   Reduced Glutathione [extracellular] + H2O [extracellular] + 0.0185458 prot_A7DTG9 [cytoplasm] + 0.0255164 prot_D3YVX1 [cytoplasm] => L-Cysteinylglycine [extracellular] + L-Glutamate [extracellular]
   Genes: Ggt6 and Ggt1

51. Glutathione peroxidase, EC 1.11.1.9
   2 Reduced Glutathione [extracellular] + Hydrogen Peroxide [extracellular] + 0.147893 prot_A0A1C7ZMZ5 [cytoplasm] => Glutathione Disulfide (Oxidized Glutathione) [extracellular] + 2 H2O [extracellular]
   Genes: Gpx3

52. Glutathione peroxidase, EC 1.11.1.9
   2 Reduced Glutathione [extracellular] + Hydrogen Peroxide [extracellular] + 0.0103246 prot_Q91WR8 [cytoplasm] => Glutathione Disulfide (Oxidized Glutathione) [extracellular] + 2 H2O [extracellular]
   Genes: Gpx6

53. Glutathione peroxidase, EC 1.11.1.9
   2 Reduced Glutathione [extracellular] + Hydrogen Peroxide [extracellular] + 0.474071 prot_Q3TNK3 [cytoplasm] => Glutathione Disulfide (Oxidized Glutathione) [extracellular] + 2 H2O [extracellular]
   Genes: Gpx7

54. Glutathione peroxidase, EC 1.11.1.9
   2 Reduced Glutathione [extracellular] + Hydrogen Peroxide [extracellular] + 0.0664674 prot_A0A0R4J111 [cytoplasm] => Glutathione Disulfide (Oxidized Glutathione) [extracellular] + 2 H2O [extracellular]
   Genes: Gpx2

55. Glutathione peroxidase, EC 1.11.1.9
   2 Reduced Glutathione [extracellular] + Hydrogen Peroxide [extracellular] + 0.00178741 prot_A0A0A6YVV2 [cytoplasm] => Glutathione Disulfide (Oxidized Glutathione) [extracellular] + 2 H2O [extracellular]
   Genes: Gpx1

56. Gamma-glutamylcyclotransferase
   5-L-Glutamyl-L-Alanine [extracellular] + 5.22803 prot_Q9D7X8 [cytoplasm] => 5-Oxoprolinate [cytoplasm] + L-Alanine [cytoplasm]
   Genes: Ggct

57. 5-Oxoproline amidohydrolase (ATP-hydrolysing) (ir), EC 3.5.2.9
   5-Oxoprolinate + ATP + 2 H2O + 1.81034 prot_Q3TYS9 => ADP + L-Glutamate + H+ + Orthophosphate  (cytoplasm)
   Genes: Oplah

58. (5-L-Glutamyl)-L-amino-acid 5-glutamyltransferase (cyclizing) Glutathione metabolism EC:2.3.2.4
   Gamma-L-Glutamyl-L-Cysteine + 3.95656 prot_Q9D7X8 => 5-Oxoprolinate + L-Cysteine  (cytoplasm)
   Genes: Ggct

Genes: Anpep, Gsr, Ggct, Ggt5, Ggt1, Ggt7, Ggt6, Gclc, Gclm, Gpx3, Gpx6, Gpx7, Gpx2, Gpx1, Prdx2, Prdx1, Gpx4, Prdx3, Gss, Oplah